One subsystem of Path2Models BMID000000141014, a genome-scale metabolic model of Enterobacter asburiae (strain LF7a): 28 reactions and 24 genes.
The model assigns no subsystems; reactions are grouped by the KEGG pathway of their KEGG reaction, so a group may be only a fragment of its pathway. Arrows are two-way because the pipeline did not curate directions.

1. 4-(2-carboxyphenyl)-4-oxobutanoyl-CoA dehydratase (cyclizing), EC 4.1.3.36
   H2O + 1,4-dihydroxy-2-naphthoyl-CoA(4-) <-> H(+) + 4-(2'-carboxyphenyl)-4-oxobutyryl-CoA  (intracellular)
   Genes: Entas_2984
   KEGG R07263

2. O-Succinylbenzoate:CoA ligase (AMP-forming), EC 6.2.1.26
   diphosphate(3-) + AMP + 4-(2'-carboxyphenyl)-4-oxobutyryl-CoA <-> CoA + 2-succinatobenzoate + ATP  (intracellular)
   Genes: Entas_2982
   KEGG R04030

3. (1R,6R)-6-hydroxy-2-succinylcyclohexa-2,4-diene-1-carboxylate hydrolyase (2-succinylbenzoate-forming), EC 4.2.1.113
   2-succinatobenzoate + H2O <-> (1R,6R)-2-(3-carboxylatopropanoyl)-6-hydroxycyclohexa-2,4-diene-1-carboxylate  (intracellular)
   Genes: Entas_2983
   KEGG R04031

4. 2-succinyl-6-hydroxy-2,4-cyclohexadiene-1-carboxylate synthase, EC 4.2.99.20
   (1R,6R)-2-(3-carboxylatopropanoyl)-6-hydroxycyclohexa-2,4-diene-1-carboxylate + pyruvate <-> 2-succinyl-5-enolpyruvyl-6-hydroxy-3-cyclohexene-1-carboxylate  (intracellular)
   Genes: Entas_2985
   KEGG R08166

5. 2-succinyl-5-enolpyruvyl-6-hydroxy-3-cyclohexene-1-carboxylate synthase, EC 2.2.1.9
   H(+) + 2-oxoglutarate + isochorismate(2-) <-> CO(2) + 2-succinyl-5-enolpyruvyl-6-hydroxy-3-cyclohexene-1-carboxylate  (intracellular)
   Genes: Entas_2986
   KEGG R08165

6. 4-hydroxy-3-polyprenylbenzoate carboxy-lyase, EC 4.1.1.-
   H(+) + 4-Hydroxy-3-polyprenylbenzoate <-> CO(2) + 2-Polyprenylphenol  (intracellular)
   Genes: Entas_1523 or Entas_3032 or Entas_3457 or Entas_3564 or Entas_3565 or Entas_4235
   KEGG R04985

7. 2-polyprenylphenol,NADPH:oxygen oxidoreductase (6-hydroxylating)
   H2O + NADP(+) + 2-Polyprenyl-6-hydroxyphenol <-> H(+) + dioxygen + 2-Polyprenylphenol + NADPH  (intracellular)
   Genes: Entas_4241
   KEGG R08768

8. R04987, EC 1.14.13.-
   3-(all-trans-octaprenyl)benzene-1,2-diol + H2O + NADP(+) <-> H(+) + 2-octaprenylphenol + dioxygen + NADPH  (intracellular)
   Genes: Entas_4241
   KEGG R04987

9. 3-octaprenyl-4-hydroxybenzoate carboxy-lyase, EC 4.1.1.-
   H(+) + 4-hydroxy-3-octaprenylbenzoate <-> CO(2) + 2-octaprenylphenol  (intracellular)
   Genes: Entas_1523 or Entas_3032 or Entas_3457 or Entas_3564 or Entas_3565 or Entas_4235
   KEGG R04986

10. all-trans-polyprenyl diphosphate:1,4-dihydroxy-2-naphthoate polyprenyltransferase, EC 2.5.1.74
   1,4-dihydroxy-2-naphthoate + all-trans-Octaprenyl diphosphate <-> diphosphate(3-) + CO(2) + 2-Demethylmenaquinone  (intracellular)
   Genes: Entas_4339
   KEGG R05617

11. S-adenosyl-L-methione:demethylmenaquinone methyltransferase, EC 2.1.1.163
   H(+) + S-adenosyl-L-homocysteine + Menaquinone <-> S-adenosyl-L-methionine + 2-Demethylmenaquinone  (intracellular)
   Genes: Entas_4243
   KEGG R04993

12. S-adenosyl-L-methionine:3-polyprenylcatechol 1-O-methyltransferase, EC 2.1.1.222
   H(+) + S-adenosyl-L-homocysteine + 2-Polyprenyl-6-methoxyphenol <-> S-adenosyl-L-methionine + 2-Polyprenyl-6-hydroxyphenol  (intracellular)
   Genes: Entas_2970
   KEGG R08769

13. S-adenosyl-L-methionine:3-(all-trans-octaprenyl)benzene-1,2-diol 2-O-methyltransferase, EC 2.1.1.222, 2.1.1.64
   H(+) + 2-methoxy-6-(all-trans-octaprenyl)phenol + S-adenosyl-L-homocysteine <-> S-adenosyl-L-methionine + 3-(all-trans-octaprenyl)benzene-1,2-diol  (intracellular)
   Genes: Entas_2970
   KEGG R04988

14. R08781, EC 2.1.1.114, 2.1.1.64
   S-adenosyl-L-homocysteine + Ubiquinone <-> S-adenosyl-L-methionine + 2-Polyprenyl-3-methyl-5-hydroxy-6-methoxy-1,4-benzoquinone  (intracellular)
   Genes: Entas_2970
   KEGG R08781

15. R08775, EC 1.14.13.-
   H2O + NADP(+) + 2-Polyprenyl-3-methyl-5-hydroxy-6-methoxy-1,4-benzoquinone <-> H(+) + dioxygen + NADPH + 2-Polyprenyl-3-methyl-6-methoxy-1,4-benzoquinone  (intracellular)
   Genes: Entas_1168
   KEGG R08775

16. R08774, EC 2.1.1.201
   S-adenosyl-L-homocysteine + 2-Polyprenyl-3-methyl-6-methoxy-1,4-benzoquinone <-> S-adenosyl-L-methionine + 2-Polyprenyl-6-methoxy-1,4-benzoquinone  (intracellular)
   Genes: Entas_4243
   KEGG R08774

17. R08773, EC 1.14.13.-
   H2O + 2-Polyprenyl-6-methoxy-1,4-benzoquinone <-> dioxygen + 2-Polyprenyl-6-methoxyphenol  (intracellular)
   Genes: Entas_3591
   KEGG R08773

18. R04989, EC 1.14.13.-
   2-methoxy-6-(all-trans-octaprenyl)phenol + dioxygen + NADPH <-> 6-methoxy-2-octaprenyl-1,4-benzoquinone + H2O + NADP(+)  (intracellular)
   Genes: Entas_3591
   KEGG R04989

19. methyltransferase, EC 2.1.1.163, 2.1.1.201
   H(+) + S-adenosyl-L-homocysteine + 2-Octaprenyl-3-methyl-6-methoxy-1,4-benzoquinone <-> S-adenosyl-L-methionine + 6-methoxy-2-octaprenyl-1,4-benzoquinone  (intracellular)
   Genes: Entas_4243
   KEGG R04990

20. R05614, EC 2.1.1.64
   H(+) + S-adenosyl-L-homocysteine + Ubiquinone-8 <-> S-adenosyl-L-methionine + 5-hydroxy-6-methoxy-3-methyl-2-octaprenyl-1,4-benzoquinone  (intracellular)
   Genes: Entas_2970
   KEGG R05614

21. 2-Octaprenyl-3-methyl-6-methoxy-1,4-benzoquinone ,NADPH2:oxygen oxidoreductase, EC 1.14.13.-
   H2O + NADP(+) + 5-hydroxy-6-methoxy-3-methyl-2-octaprenyl-1,4-benzoquinone <-> H(+) + dioxygen + NADPH + 2-Octaprenyl-3-methyl-6-methoxy-1,4-benzoquinone  (intracellular)
   Genes: Entas_1168
   KEGG R06146

22. R06859, EC 2.1.1.163
   H(+) + Phylloquinone + S-adenosyl-L-homocysteine <-> S-adenosyl-L-methionine + demethylphylloquinone  (intracellular)
   Genes: Entas_4243
   KEGG R06859

23. R06858, EC 2.5.1.-
   1,4-dihydroxy-2-naphthoate + Phytyl diphosphate <-> diphosphate(3-) + CO(2) + demethylphylloquinone  (intracellular)
   Genes: Entas_4339
   KEGG R06858

24. Polyisopentenylpyrolinate:4-hydroxybenzoate nonaprenyltransferase, EC 2.5.1.-, 2.5.1.39
   H(+) + diphosphate(3-) + 4-Hydroxy-3-polyprenylbenzoate <-> 4-hydroxybenzoate + all-trans-Polyprenyl diphosphate  (intracellular)
   Genes: Entas_0266
   KEGG R05000

25. chorismate pyruvate-lyase (4-hydroxybenzoate-forming), EC 4.1.3.40
   4-hydroxybenzoate + pyruvate <-> chorismate(2-)  (intracellular)
   Genes: Entas_0265
   KEGG R01302

26. chorismate hydroxymutase, EC 5.4.4.2, 5.4.99.6
   chorismate(2-) <-> isochorismate(2-)  (intracellular)
   Genes: Entas_1091 or Entas_2987
   KEGG R01717

27. all-trans-octaprenyl-diphosphate:4-hydroxybenzoate 3-octaprenyltransferase, EC 2.5.1.-, 2.5.1.39
   4-hydroxybenzoate + all-trans-Octaprenyl diphosphate <-> diphosphate(3-) + 4-hydroxy-3-octaprenylbenzoate  (intracellular)
   Genes: Entas_0266
   KEGG R05615

28. L-tyrosine:2-oxoglutarate aminotransferase, EC 2.6.1.1, 2.6.1.5, 2.6.1.57, 2.6.1.9
   2-oxoglutarate + L-tyrosine zwitterion <-> 3-(4-hydroxyphenyl)pyruvate + L-glutamate  (intracellular)
   Genes: Entas_1435 or Entas_2788 or Entas_0293
   KEGG R00734

Genes: Entas_2985, Entas_2984, Entas_2982, Entas_2983, Entas_2986, Entas_2970, Entas_4241, Entas_1523, Entas_3032, Entas_3457, Entas_3564, Entas_3565, Entas_4235, Entas_0265, Entas_1091, Entas_2987, Entas_0266, Entas_4243, Entas_4339, Entas_3591, Entas_1168, Entas_1435, Entas_2788, Entas_0293

Subsystem: Ubiquinone and other terpenoid-quinone biosynthesis